Gut microbiome atlas model msp_0698: Purine metabolism
Organism: Faecalitalea cylindroides (metagenomic species pangenome msp_0698)
62 reactions.
The model file names no subsystems; reactions are grouped by the subsystem or pathway that their identifiers have in BiGG, VMH, KEGG or MetaCyc, so a group may be only a fragment of its pathway.

reaction | equation | compartment | EC | gene rule | PMID
rxn00062: ATP phosphohydrolase (protein-secreting) | H2O + ATP -> ADP + Phosphate + H+ | cytosol | 3.6.1.3, 3.6.1.5, 3.6.1.8, 3.6.1.15, 3.6.3.1, 3.6.3.2, 3.6.3.3, 3.6.3.4, 3.6.3.5, 3.6.3.6, 3.6.3.7, 3.6.3.8, 3.6.3.9, 3.6.3.10, 3.6.3.11, 3.6.3.12, 3.6.3.14, 3.6.3.15, 3.6.3.16, 3.6.3.17, 3.6.3.18, 3.6.3.19, 3.6.3.20, 3.6.3.21, 3.6.3.22, 3.6.3.23, 3.6.3.24, 3.6.3.25, 3.6.3.26, 3.6.3.27, 3.6.3.28, 3.6.3.29, 3.6.3.30, 3.6.3.31, 3.6.3.32, 3.6.3.33, 3.6.3.34, 3.6.3.35, 3.6.3.36, 3.6.3.37, 3.6.3.38, 3.6.3.39, 3.6.3.40, 3.6.3.41, 3.6.3.42, 3.6.3.43, 3.6.3.44, 3.6.3.46, 3.6.3.47, 3.6.3.48, 3.6.3.49, 3.6.3.50, 3.6.3.51, 3.6.3.52, 3.6.3.53, 3.6.4.1, 3.6.4.2, 3.6.4.3, 3.6.4.4, 3.6.4.5, 3.6.4.6, 3.6.4.7, 3.6.4.8, 3.6.4.9, 3.6.4.10, 3.6.4.11, 3.6.1.- | - | -
rxn00097: ATP:AMP phosphotransferase | ATP + AMP <-> 2 ADP | cytosol | 2.7.4.3 | - | -
rxn00132: Adenosine 5'-monophosphate phosphohydrolase | H2O + AMP -> Phosphate + H+ + Adenosine | cytosol | 3.1.3.5, 3.1.3.5 | - | -
rxn00927: Adenosine ribohydrolase | H2O + Adenosine <-> D-Ribose + Adenine | cytosol | 3.2.2.1, 3.2.2.7, 3.2.2.8 | - | -
rxn01226: Guanosine ribohydrolase | H2O + Guanosine <-> D-Ribose + Guanine | cytosol | 3.2.2.1, 3.2.2.8 | - | -
rxn01299: Inosine ribohydrolase | H2O + Inosine <-> D-Ribose + HYXN | cytosol | 3.2.2.1, 3.2.2.2, 3.2.2.8 | - | -
rxn01545: Xanthosine ribohydrolase | H2O + Xanthosine <-> D-Ribose + XAN | cytosol | 3.2.2.1, 3.2.2.8 | - | -
rxn01297: Xanthine:NAD+ oxidoreductase | H2O + NAD + HYXN <-> NADH + H+ + XAN | cytosol | 1.17.1.4, 1.1.1.204 | - | -
rxn01522: xanthine:NAD+ oxidoreductase | H2O + NAD + XAN -> NADH + H+ + Urate | cytosol | 1.17.1.4, 1.1.1.204 | - | -
rxn01544: XMP:pyrophosphate phosphoribosyltransferase | PRPP + XAN -> PPi + XMP | cytosol | 2.4.2.22, 2.4.2.8 | - | -
rxn00834: IMP:NAD+ oxidoreductase | H2O + NAD + IMP <-> NADH + H+ + XMP | cytosol | 1.1.1.205 | - | -
rxn00916: Xanthosine-5'-phosphate:ammonia ligase (AMP-forming) | ATP + NH3 + XMP <-> PPi + AMP + H+ + GMP | cytosol | 6.3.4.1, 6.3.5.2 | - | -
rxn00239: ATP:(d)GMP phosphotransferase | ATP + GMP <-> ADP + GDP | cytosol | 2.7.4.8 | - | -
rxn00913: Guanosine 5'-monophosphate phosphohydrolase | H2O + GMP -> Phosphate + H+ + Guanosine | cytosol | 3.1.3.5, 3.1.3.5 | - | -
rxn01548: guanosine:orthophosphate ribosyltransferase | Phosphate + H+ + Guanosine <-> Guanine + Ribose 1-phosphate | cytosol | 2.4.2.1, 2.4.2.15 | - | -
rxn00915: GMP:pyrophosphate phosphoribosyltransferase | PRPP + Guanine -> PPi + GMP | cytosol | 2.4.2.7, 2.4.2.8, 2.4.2.22 | - | -
rxn01225: Guanine aminohydrolase | H2O + H+ + Guanine -> NH3 + XAN | cytosol | 3.5.4.3 | - | -
rxn01649: Xanthosine:orthophosphate ribosyltransferase | Phosphate + H+ + Xanthosine <-> XAN + Ribose 1-phosphate | cytosol | 2.4.2.1 | - | -
rxn01138: Adenosine:orthophosphate ribosyltransferase | Phosphate + H+ + Adenosine <-> Adenine + Ribose 1-phosphate | cytosol | 2.4.2.1 | - | -
rxn00139: AMP:pyrophosphate phosphoribosyltransferase | PRPP + Adenine -> PPi + AMP | cytosol | 2.4.2.7, 2.4.2.8 | - | -
rxn00926: Adenine aminohydrolase | H2O + H+ + Adenine -> NH3 + HYXN | cytosol | 3.5.4.2 | - | -
rxn00836: IMP:pyrophosphate phosphoribosyltransferase | PRPP + HYXN -> PPi + IMP | cytosol | 2.4.2.8 | - | -
rxn00831: Inosine 5'-monophosphate phosphohydrolase | H2O + IMP -> Phosphate + H+ + Inosine | cytosol | 3.1.3.5, 3.1.3.5 | - | -
rxn01358: inosine:orthophosphate ribosyltransferase | Phosphate + H+ + Inosine <-> HYXN + Ribose 1-phosphate | cytosol | 2.4.2.1, 2.4.2.15 | - | -
rxn01985: Deoxyinosine:orthophosphate ribosyltransferase | Phosphate + H+ + Deoxyinosine <-> HYXN + deoxyribose-1-phosphate | cytosol | 2.4.2.1, 2.4.2.4 | - | -
rxn01446: Deoxyguanosine:orthophosphate ribosyltransferase | Phosphate + H+ + Deoxyguanosine <-> Guanine + deoxyribose-1-phosphate | cytosol | 2.4.2.1, 2.4.2.4 | - | -
rxn01859: Deoxyadenosine:orthophosphate ribosyltransferase | Phosphate + H+ + Deoxyadenosine <-> Adenine + deoxyribose-1-phosphate | cytosol | 2.4.2.1, 2.4.2.4 | - | -
rxn00832: IMP 1,2-hydrolase (decyclizing) | H2O + IMP <-> FAICAR | cytosol | 3.5.4.10 | - | -
rxn00838: IMP:L-aspartate ligase (GDP-forming) | GTP + L-Aspartate + IMP <-> Phosphate + GDP + 2 H+ + Adenylosuccinate | cytosol | 6.3.4.4 | - | -
rxn00800: N6-(1,2-Dicarboxyethyl)AMP AMP-lyase | Adenylosuccinate <-> AMP + Fumarate | cytosol | 4.3.2.2 | - | -
rxn03136: 1-(5'-Phosphoribosyl)-5-amino-4-(N-succinocarboxamide)-imidazole | SAICAR <-> Fumarate + AICAR | cytosol | 4.3.2.2 | - | -
rxn03137: 10-Formyltetrahydrofolate:5'-phosphoribosyl-5-amino-4- | 10-Formyltetrahydrofolate + AICAR -> Tetrahydrofolate + FAICAR | cytosol | 2.1.2.3 | - | -
rxn00917: Xanthosine-5'-phosphate:L-glutamine amido-ligase (AMP-forming) | H2O + ATP + L-Glutamine + XMP -> PPi + AMP + L-Glutamate + H+ + GMP | cytosol | 6.3.5.2 | - | -
rxn01961: Xanthosine 5'-phosphate phosphohydrolase | H2O + XMP -> Phosphate + H+ + Xanthosine | cytosol | 3.1.3.5, 3.1.3.5 | - | -
rxn00301: Guanosine 5'-triphosphate pyrophosphohydrolase | H2O + GTP -> PPi + GMP | cytosol | 3.6.1.8, 3.6.1.19 | - | -
rxn00303: ATP:GTP 3'-pyrophosphotransferase | ATP + GTP -> AMP + Guanosine 5'-triphosphate,3'-diphosphate | cytosol | 2.7.6.5 | - | -
rxn02449: Guanosine 3'-diphosphate 5'-triphosphate 5'-phosphohydrolase | H2O + Guanosine 5'-triphosphate,3'-diphosphate -> Phosphate + H+ + Guanosine 3',5'-bis(diphosphate) | cytosol | 3.6.1.11, 3.6.1.40 | - | -
rxn00242: Guanosine-3',5'-bis(diphosphate) 3'-pyrophosphohydrolase | H2O + Guanosine 3',5'-bis(diphosphate) -> PPi + GDP | cytosol | 3.1.7.2 | - | -
rxn00304: GTP:pyruvate O2-phosphotransferase | GDP + Phosphoenolpyruvate -> Pyruvate + GTP | cytosol | 2.7.1.40 | - | -
rxn00514: Inosine 5'-triphosphate pyrophosphohydrolase | H2O + ITP -> PPi + IMP | cytosol | 3.6.1.8, 3.6.1.19 | - | -
rxn00775: ADPribose ribophosphohydrolase | H2O + ADPribose -> AMP + ribose-5-phosphate | cytosol | 3.6.1.13 | - | -
rxn00790: 5-Phosphoribosylamine:pyrophosphate phosphoribosyltransferase | H2O + L-Glutamine + PRPP -> PPi + L-Glutamate + 5-Phosphoribosylamine | cytosol | 2.4.2.14 | - | -
rxn02895: 5-Phospho-D-ribosylamine:glycine ligase (ADP-forming) | ATP + Glycine + 5-Phosphoribosylamine -> ADP + Phosphate + H+ + GAR | cytosol | 6.3.4.13 | - | -
rxn03004: 10-Formyltetrahydrofolate:5'-phosphoribosylglycinamide | 10-Formyltetrahydrofolate + GAR -> H+ + Tetrahydrofolate + N-Formyl-GAR | cytosol | 2.1.2.2 | - | -
rxn03084: 5'-Phosphoribosylformylglycinamide:L-glutamine amido-ligase | H2O + ATP + L-Glutamine + N-Formyl-GAR -> ADP + Phosphate + L-Glutamate + H+ + 5'-Phosphoribosylformylglycinamidine | cytosol | 6.3.5.3 | - | -
rxn02937: 2-(Formamido)-N1-(5-phosphoribosyl)acetamidine cyclo-ligase | ATP + 5'-Phosphoribosylformylglycinamidine <-> ADP + Phosphate + H+ + AIR | cytosol | 6.3.3.1 | - | -
rxn01962: XTP pyrophosphohydrolase | H2O + XTP -> PPi + XMP | cytosol | 3.6.1.19 | - | -
rxn02518: 2'-Deoxyinosine-5'-triphosphate pyrophosphohydrolase | H2O + dITP -> PPi + dIMP | cytosol | 3.6.1.19 | - | -
rxn02521: 2',3'-Cyclic AMP 3'-nucleotidohydrolase | H2O + 2',3'-Cyclic AMP -> 3'-AMP | cytosol | 3.1.4.16 | - | -
rxn01139: 3'-Adenosine monophosphate phosphohydrolase | H2O + 3'-AMP -> Phosphate + H+ + Adenosine | cytosol | 3.1.3.6 | - | -
rxn03039: 1-(5'-Phosphoribosyl)-5-amino-4-imidazolecarboxamide:pyrophosphate | PRPP + 5-Amino-4-imidazolecarboxyamide -> PPi + AICAR | cytosol | 2.4.2.7 | - | -
rxn03147: 1-(5-Phosphoribosyl)-5-amino-4-carboxyimidazole:L-aspartate ligase | ATP + L-Aspartate + 5'-Phosphoribosyl-4-carboxy-5-aminoimidazole -> ADP + Phosphate + 2 H+ + SAICAR | cytosol | 6.3.2.6 | - | -
rxn03483: 2',3'-Cyclic GMP 3'-nucleotidohydrolase | H2O + 2',3'-Cyclic GMP -> Gp | cytosol | 3.1.4.16 | - | -
rxn01549: Guanosine 3'-phosphate phosphohydrolase | H2O + Gp -> Phosphate + H+ + Guanosine | cytosol | 3.1.3.6 | - | -
rxn05115: 5-carboxyamino-1-(5-phospho-D-ribosyl)imidazole carboxymutase | 5'-Phosphoribosyl-4-carboxy-5-aminoimidazole -> H+ + 5-phosphoribosyl-5-carboxyaminoimidazole | cytosol | 5.4.99.18 | - | -
rxn05233: Ribonucleotide reductase: GDP | GDP + trdrd -> H2O + dGDP + trdox | cytosol | 1.17.4.1 | - | -
rxn01354: dATP:pyruvate O2-phosphotransferase | Phosphoenolpyruvate + dGDP -> Pyruvate + dGTP | cytosol | 2.7.1.40 | - | -
rxn01351: 2'-Deoxyguanosine 5'-triphosphate pyrophosphohydrolase | H2O + dGTP -> PPi + dGMP | cytosol | 3.6.1.19 | - | -
rxn01445: 2'-Deoxyguanosine 5'-monophosphate phosphohydrolase | H2O + dGMP -> Phosphate + H+ + Deoxyguanosine | cytosol | 3.1.3.5, 3.1.3.5 | - | -
rxn01352: dGTP triphosphohydrolase | H+ + Deoxyguanosine + Triphosphate -> H2O + dGTP | cytosol | 3.1.5.1 | - | -
rxn01509: ATP:(d)GMP phosphotransferase | ATP + dGMP <-> ADP + dGDP | cytosol | 2.7.4.12, 2.7.4.8 | - | -
rxn05234: Ribonucleotide reductase: GTP | GTP + trdrd -> H2O + dGTP + trdox | cytosol | 1.17.4.2 | - | -